SRR9222407.asm1 (Gibbons-Lab/2021_microbiome_course_data): Iron uptake and metabolism
Organism: an organism or community that the file does not name
11 reactions and 9 genes.
The model file names no subsystems; reactions are grouped by the subsystem or pathway that their identifiers have in BiGG, VMH, KEGG or MetaCyc, so a group may be only a fragment of its pathway.

1. L Aspartate 3 hydroxylase (ASP3H)
   2-Oxoglutarate + L-Aspartate + O2 -> Erythro 3 HydroxyL aspartate + CO2 + Succinate  (cytosol)

2. Ferribactin synthase  P putida specific (FBACS)
   L-2,4-Diaminobutanoate + Erythro 3 HydroxyL aspartate + L-Aspartate + Glycine + N5 hydroxyL ornithine + Ornithine + L-Serine + H+ -> Ferribactin Pputida KT2440 specific + 6 H2O  (cytosol)
   Genes: k141_370_5

3. Carboxymycobactin secretion  to periplasm (CMCBTFtpp)
   Carboxymycobactin T (R=8 carbon, final carbon is carboxyl group) [cytosol] + H+ [periplasm] -> Carboxymycobactin T (R=8 carbon, final carbon is carboxyl group) [periplasm] + H+ [cytosol]

4. Carboxymycobactin secretion  to extracellular (CMCBTFtex)
   Carboxymycobactin T (R=8 carbon, final carbon is carboxyl group) [periplasm] + H+ [periplasm] -> Carboxymycobactin T (R=8 carbon, final carbon is carboxyl group) [extracellular space] + H+ [cytosol]

5. Iron transport from ferric dicitrate via ABC system  periplasm (FE3DCIT2abcpp)
   ATP [cytosol] + Fe(III)dicitrate [periplasm] + H2O [cytosol] -> ADP [cytosol] + Fe(III)dicitrate [cytosol] + H+ [cytosol] + Phosphate [cytosol]
   Genes: k141_2186_1 or (k141_2976_16 and k141_93_12)

6. Ferric dicitrate chelation (FE3DCITCH)
   2 Citrate + Iron (Fe3+) <-> Fe(III)dicitrate  (cytosol)
   Genes: none (spontaneous)

7. L ornithine 5 monooxygenase (ORN5O)
   NADH + O2 + Ornithine -> H2O + N5 hydroxyL ornithine + NAD+  (cytosol)

8. Pyoverdine maduration I (PYOVDM1)
   Ferribactin Pputida KT2440 specific -> Pyoverdine precursor I  (periplasm)
   Genes: k141_637_5

9. Pyoverdine maduration 2 (PYOVDM2)
   Pyoverdine precursor I -> Pyoverdine P putida specific  (periplasm)
   Genes: k141_1754_3

10. Pyoverdine export system (PYOVD2tex)
   ATP [cytosol] + H2O [cytosol] + Pyoverdine P putida specific [periplasm] -> ADP [cytosol] + H+ [cytosol] + Phosphate [cytosol] + Pyoverdine P putida specific [extracellular space]
   Genes: k141_2690_9 and k141_3000_2 and k141_40_74

11. Ferripyoverdine complex formation  P putida KT2440 specific (FE3PYOVDL2)
   Iron (Fe3+) + Pyoverdine P putida specific <-> Ferrypyoverdine P putida KT2440 specific  (extracellular space)
   Genes: none (spontaneous)